# Ascorbate and aldarate metabolism - Nostoc sp. PCC 7524
KEGG pathway nop00053
Organism: Nostoc sp. PCC 7524 (Prokaryotes > Bacteria > Cyanobacteriota > Nostoc)
Genes are placed on KEGG's reference pathway by orthology. The organism may not use every step.
Class: Metabolism > Carbohydrate metabolism

Reactions
UDP-glucose => UDP-glucuronate. UDP-glucose + H2O + 2 NAD+ <=> UDP-glucuronate + 2 NADH + 2 H+ (R00286, EC 1.1.1.22). Catalysed by UDPglucose 6-dehydrogenase: Nos7524_0195.
D-Glucuronolactone <=> D-Glucarate. D-Glucuronolactone + NAD+ + 2 H2O <=> D-Glucarate + NADH + H+ (R02957, EC 1.2.1.3). Catalysed by aldehyde dehydrogenase (NAD+): Nos7524_1322, Nos7524_1599.
2,5-Dioxopentanoate <=> 2-Oxoglutarate. 2,5-Dioxopentanoate + NADP+ + H2O <=> 2-Oxoglutarate + NADPH + H+ (R00264, EC 1.2.1.3). Catalysed by aldehyde dehydrogenase (NAD+): Nos7524_1322, Nos7524_1599.
